Glycolysis / Gluconeogenesis in Caulobacter vibrioides CB15
Subsystem of Caulobacter crescentus CB15 (ModelSEED/ProjectNotebooks), a genome-scale metabolic model of Caulobacter vibrioides CB15. It holds 15 reactions and 18 genes.
The model file names no subsystems; reactions are grouped by the subsystem or pathway that their identifiers have in BiGG, VMH, KEGG or MetaCyc, so a group may be only a fragment of its pathway.

reaction | equation | compartment | EC | gene rule | PMID
alpha-D-Glucose 1-phosphate 1,6-phosphomutase | Glucose-1-phosphate <-> D-glucose-6-phosphate | cytosol | 5.4.2.2, 5.4.2.5 | GAP | -
alpha-D-Glucose 6-phosphate ketol-isomerase | D-glucose-6-phosphate <-> beta-D-Glucose 6-phosphate | cytosol | 5.1.3.15, 5.3.1.9 | peg_221 | -
beta-D-Glucose 6-phosphate ketol-isomerase | beta-D-Glucose 6-phosphate <-> D-fructose-6-phosphate | cytosol | 5.3.1.9 | peg_221 | -
ATP:D-glucose 6-phosphotransferase | ATP + beta-D-Glucose <-> ADP + beta-D-Glucose 6-phosphate | cytosol | 2.7.1.1, 2.7.1.2 | peg_2039 | -
D-Glyceraldehyde-3-phosphate:NAD+ oxidoreductase(phosphorylating) | NAD + Phosphate + Glyceraldehyde3-phosphate <-> NADH + 1,3-Bisphospho-D-glycerate | cytosol | 1.2.1.12, 1.2.1.59 | peg_3222 | -
ATP:3-phospho-D-glycerate 1-phosphotransferase | ATP + H+ + 3-Phosphoglycerate <-> ADP + 1,3-Bisphospho-D-glycerate | cytosol | 2.7.2.3 | peg_3223 | -
Acetaldehyde:NAD+ oxidoreductase | NAD + H2O + Acetaldehyde -> NADH + Acetate + 2 H+ | cytosol | 1.2.1.3, 1.2.1.5 | peg_418 or peg_1836 | -
Acetate:CoA ligase (AMP-forming) | ATP + Acetate + H+ + CoA <-> PPi + AMP + Acetyl-CoA | cytosol | 6.2.1.1 | peg_3555 | -
acetyl-CoA:enzyme N6-(dihydrolipoyl)lysine S-acetyltransferase | Dihydrolipoamide + Acetyl-CoA <-> CoA + S-Acetyldihydrolipoamide | cytosol | 2.3.1.12 | peg_1717 | -
2-(alpha-Hydroxyethyl)thiamine diphosphate:lipoamide | Lipoamide + 2-Hydroxyethyl-ThPP <-> TPP + S-Acetyldihydrolipoamide | cytosol | 1.2.4.1 | peg_1200 or peg_1715 or peg_1714 | -
pyruvate:thiamin diphosphate acetaldehydetransferase | Pyruvate + H+ + TPP -> CO2 + 2-Hydroxyethyl-ThPP | cytosol | 1.2.4.1, 2.2.1.6, 4.1.1.1 | peg_1200 or peg_1715 or peg_2084 or peg_1714 or peg_2083 | -
D-Glyceraldehyde-3-phosphate ketol-isomerase | Glyceraldehyde3-phosphate <-> Glycerone-phosphate | cytosol | 5.3.1.1 | peg_1880 | -
ATP:pyruvate O2-phosphotransferase | ATP + Pyruvate <-> Phosphoenolpyruvate + ADP | cytosol | 2.7.1.40 | peg_2036 | -
2-Phospho-D-glycerate hydro-lyase | 2-Phospho-D-glycerate <-> Phosphoenolpyruvate + H2O | cytosol | 4.2.1.11 | peg_1712 | -
2-Phospho-D-glycerate 2,3-phosphomutase | 2-Phospho-D-glycerate <-> 3-Phosphoglycerate | cytosol | 5.4.2.1, 5.4.2.11, 5.4.2.12 | peg_2244 | -

Genes: GAP, peg_3222, peg_1717, peg_418, peg_1836, peg_1880, peg_2036, peg_3555, peg_1200, peg_1715, peg_1714, peg_221, peg_1712, peg_2084, peg_2083, peg_3223, peg_2244, peg_2039